One subsystem of 1235829.3 (emmamglass/PATHGENN), a genome-scale metabolic model of Streptococcus pyogenes A20: 3 reactions and 4 genes.
The model file names no subsystems; reactions are grouped by the subsystem or pathway that their identifiers have in BiGG, VMH, KEGG or MetaCyc, so a group may be only a fragment of its pathway.
Gene identifiers with a prefix, such as spy:SPy_0361, appear to be sequence matches in KEGG and can belong to other species.

- L-Glutamate <-> D-Glutamate in the cytosol. Glutamate Racemase (EC 5.1.1.3), encoded by spy:SPy_0361.
- UDP-N-acetylmuramoyl-L-alanine + ATP + D-Glutamate -> UDP-N-acetylmuramoyl-L-alanyl-D-glutamate + ADP + Phosphate + H+ in the cytosol. UDP-N-acetylmuramoyl-L-alanine:D-glutamate ligase(ADP-forming) (EC 6.3.2.9), encoded by spy:SPy_1525.
- UDP-MurNAc + ATP + L-Alanine -> UDP-N-acetylmuramoyl-L-alanine + ADP + Phosphate + H+ in the cytosol. UDP-N-acetylmuramate:L-alanine ligase (ADP-forming) (EC 6.3.2.8), encoded by metz:METMT2_0819 or spy:SPy_0345.

Subsystem: D-Glutamine and D-glutamate metabolism